1121088.10 (emmamglass/ProbioticsAndWomensHealth): Drug metabolism - cytochrome P450
Organism: Heyndrickxia coagulans DSM 1 = ATCC 7050
4 reactions and 5 genes.
The model file names no subsystems; reactions are grouped by the subsystem or pathway that their identifiers have in BiGG, VMH, KEGG or MetaCyc, so a group may be only a fragment of its pathway.
Gene identifiers with a prefix, such as efa:EF0111, appear to be sequence matches in KEGG and can belong to other species.

reaction | equation | compartment | EC | gene rule | PMID
rxn11834_c: 2-phenyl-1,3-propanediol monocarbamate:NAD+ oxidoreductase | 2-Phenyl-1,3-propanediol monocarbamate + NAD ⇌ 3-Carbamoyl-2-phenylpropionaldehyde + NADH + H+ | cytosol | 1.1.1.1 | efa:EF0111 or oih:OB2801 or bcoa:BF29_1788 or bcoa:BF29_2872 | -
rxn11838_c: 4-hydroxy-5-phenyltetrahydro-1,3-oxazin-2-one:NAD+ oxidoreductase | 4-Hydroxy-5-phenyltetrahydro-1,3-oxazin-2-one + NAD → 5-Phenyl-1,3-oxazinane-2,4-dione + NADH + H+ | cytosol | 1.1.1.1 | efa:EF0111 or oih:OB2801 or bcoa:BF29_1788 or bcoa:BF29_2872 | -
rxn11809_c: alcophosphamide:NAD+ oxidoreductase | Aldophosphamide + NADH + H+ ⇌ Alcophosphamide + NAD | cytosol | 1.1.1.1 | efa:EF0111 or oih:OB2801 or bcoa:BF29_1788 or bcoa:BF29_2872 | -
rxn11808_c: 4-Glutathionyl Cyclophosphamide Hydrolase | GSH + Aldophosphamide ⇌ 4-Glutathionyl cyclophosphamide + H2O | cytosol | 2.5.1.18 | sar:SAR0971 | -